Isolated in Homo sapiens
Subsystem of blankName (saracardoso/Metabolic_Models), a genome-scale metabolic model of Homo sapiens. It holds 21 reactions and 474 genes.

reaction | equation | compartment | EC | gene rule | PMID
MAR08643 | cocaine + H2O => benzoate + ecgonine-methyl ester + H+ | cytosol | 3.1.1.1, 3.1.1.84, 3.1.1.56 | CES5A or CES3 or CES2 or CES1 | -
MAR08645 | cocaine + H2O => benzoate + ecgonine-methyl ester + H+ | endoplasmic reticulum | 3.1.1.84 | CES2 | - Closed in the default model.
MAR09465 | H2O + isomaltose => 2 glucose | extracellular | 3.2.1.10 | SI | 17194452 Closed in the default model.
MAR09474 | hippurate + SAM => H+ + O-methylhippurate + SAH | cytosol | 2.1.1.6 | COMT or LRRC51 or TOMT | 4436409 Closed in the default model.
MAR09483 | 2 H2O + kinetensin => kinetensin 1-3 + kinetensin 4-8 + leucine | extracellular | 3.4.21.59 | TPSD1 or TPSAB1 or TPSB2 | 1800960 Closed in the default model.
MAR09801 | GTP + L-hydroxylysine <=> GDP + 5-Phosphonooxy-L-lysine | cytosol | 2.7.1.81 | HYKK | -
MAR09807 | H2O + 5-Phosphonooxy-L-lysine => 2-aminoadipate 6-semialdehyde + H+ + NH3 + Pi | cytosol | 4.2.3.134 | PHYKPL | -
MAR09556 | H2O + lactose-6-phosphate => lactose + Pi | extracellular | 3.2.1.23 | LCT and GLB1L and GLB1 and TMPPE | 3109378 Closed in the default model.
MAR09561 | H2O + retinyl palmitate => H+ + palmitate + retinol | extracellular | - | CLPS | 10769148, 8017323
MAR09571 | gamma-glutamyl-beta-cyanoalanine + H2O => glutamate + H+ + L-3-cyanoalanine | extracellular | 2.3.2.2 | GGT5 or GGT1 or GGTLC2 or GGT7 or GGT2P or GGT6 or GGTLC3 | 1968061 Closed in the default model.
MAR09572 | glutamate + 2 H+ + L-3-cyanoalanine => CO2 + gamma-glutamyl-3-aminopropiononitrile + H2O | extracellular | 2.3.2.2 | GGT5 or GGT1 or GGTLC2 or GGT7 or GGT2P or GGT6 or GGTLC3 | 1968061 Closed in the default model.
MAR09798: Formation of Alanylalanine | ATP + 2 D-alanine => ADP + H+ + Pi + D-alanyl-D-alanine | cytosol | 6.3.2.4 | - | - Closed in the default model.
MAR06861: Hydrolysis of Alanylalanine | H2O + D-alanyl-D-alanine <=> 2 alanine | cytosol | - | CNDP2 or CNDP1 | 6993048, 4652039, 4919261, 20178671, 12473676
MAR09488 | 2 [phosphorylase B] + 4 ATP => [phosphorylase A] + 4 ADP | cytosol | 2.7.11.19 | (PHKA1 and PHKB and PHKG1) or PHKA2 or CALM2 or PHKG2 or CALM3 or CALM1 | - Closed in the default model.
MAR09489 | [phosphorylase A] + 4 H2O => 2 [phosphorylase B] + 4 H+ + 4 Pi | cytosol | 3.1.3.17 | - | - Closed in the default model.
MAR09493 | MAM00190c + ATP => [myosin light chain]-phosphate + ADP | cytosol | 2.7.11.18 | MYLK or MYLK2 or OBSL1 or MYLK3 or MYLK4 | - Closed in the default model.
MAR09494 | [myosin light chain]-phosphate + H2O => MAM00190c + H+ + Pi | cytosol | 3.1.3.53 | - | - Closed in the default model.
MAR09516 | [pyruvate dehydrogenase (acetyl transferring)]-phosphate + H2O => [pyruvate dehydrogenase (acetyl transferring)] + Pi | cytosol | 3.1.3.43 | PDP1 or PDP2 | - Closed in the default model.
MAR09517 | [pyruvate dehydrogenase (acetyl transferring)] + ATP => [pyruvate dehydrogenase (acetyl transferring)]-phosphate + ADP + H+ | cytosol | 2.7.11.2 | PDK4 or PDK2 or PDK3 or PDK1 | - Closed in the default model.
MAR09577 | [protein] + ATP => ADP + phosphoprotein | cytosol | 2.7.11.1, 2.7.11.8, 2.7.11.9, 2.7.11.10, 2.7.11.11, 2.7.11.12, 2.7.11.13, 2.7.11.17, 2.7.11.21, 2.7.11.22, 2.7.11.24, 2.7.11.25, 2.7.11.30, 2.7.12.1, 2.7.12.2 | (TGFBR1 and TGFBR2) or (IKBKB and CHUK) or (TRPM7 and TRPM6) or (CSNK2A2 and CSNK2A1) or (CDK8 and CDK19) or (RAF1 and BRAF) or CAMKK1 or PRKAR2B or MAP3K14 or MAP3K9 or CDKL3 or MARK4 or CDKL5 or CAMK1G or CDK11A or DYRK4 or MAP4K3 or MAP4K5 or CLK1 or PRKCH or VRK2 or MAP2K3 or DAPK2 or TRIO or MAPK9 or EIF2AK2 or CDK14 or CAMK2B or RIOK2 or CDK17 or WNK1 or HIPK2 or PKN2 or MAP2K4 or SLK or PRKCQ or CDK13 or PRKCZ or ROCK1 or MAST4 or MAPK6 or TESK2 or CSNK2A2 or CAMK2A or MAP4K4 or RPS6KA2 or MYO3B or PRKACA or RPS6KA6 or SPEG or MARK2 or STK10 or MAP3K13 or NUAK1 or MARK3 or MAP2K7 or PAK3 or ARAF or MKNK1 or MOK or STK17B or ULK2 or MAP3K4 or MAST2 or EIF2AK1 or NLK or AURKA or MAPKAPK5 or IRAK3 or MAP3K20 or MAP3K1 or MYO3A or SRPK1 or CDC7 or MAST3 or MKNK2 or MAPK1 or CDKL1 or VRK1 or RPS6KA5 or SGK2 or STK4 or CSNK2A1 or PAK5 or RIOK3 or PIM2 or CDK16 or STK24 or MAPK3 or SGK3 or RIPK2 or STK3 or MAP4K1 or DMPK or VRK3 or AURKC or DYRK1B or AKT2 or PRKD2 or MAST1 or CDK6 or PRKAG2 or LIMK1 or TESK1 or MAPK8 or BMPR1A or MAP3K8 or RPS6KB1 or PRKAR1A or MAP2K6 or MAPK10 or HIPK3 or CAMKK2 or MAK or MAPK14 or STK38 or CILK1 or PRP4K or TTK or CERT1 or CLK4 or CSNK1A1 or PRKAR2A or NEK11 or MAPKAPK3 or ACVR2B or NEK4 or ACVR1 or STK16 or PASK or STK25 or PRKD3 or AAK1 or MARK1 or AKT3 or CDK18 or NEK2 or RPS6KA1 or STK11 or SGK1 or NEK6 or NEK9 or MASTL or ACVR2A or CIT or PKN1 or CDK2 or ACVR1C or RIOK1 or GTF2F1 or STK35 or WNK4 or PRKCG or MAP2K2 or DYRK2 or PKMYT1 or EIF2AK4 or RIPK3 or PRKCSH or STK33 or PAK4 or MAP3K10 or PNCK or LATS1 or PRKAB2 or PRKAA1 or DSTYK or DCLK1 or CSNK1G2 or CDK7 or IRAK2 or CAMK1 or ROCK2 or ERN2 or STK26 or TAOK3 or SRPK2 or MAP3K7 or AMHR2 or CDK4 or ACVR1B or NEK3 or RPS6KC1 or CDK9 or PIM1 or RIPK1 or NEK1 or MAP2K5 or PAK6 or CDK15 or PRKG2 or BMPR1B or BMP2K or CDKL2 or ACVRL1 or MAP3K12 or TSSK4 or ULK3 or PDPK1 or MINK1 or CSNK1D or MAPK4 or HUNK or AKT1 or PLK4 or MAP3K6 or PRKACB or DYRK3 or MAP3K21 or CDC42BPA or CAMK2D or PLK2 or MYLK4 or TLK2 or CASK or TAF1 or PSKH2 or CAMK2G or PAK1 or ATM or CHEK1 or TAOK2 or LATS2 or CSNK1G3 or NEK7 or UHMK1 or CAMK4 or STK32B or PRKCA or LRRK1 or TNIK or TTN or CDK20 or MAPK13 or BUB1B or SMG1 or DYRK1A or PINK1 or PSKH1 or KALRN or PKN3 or BRSK1 or TAOK1 or SIK3 or NEK8 or RPS6KA4 or PRKAA2 or TSSK3 or MAPKAPK2 or HIPK1 or STK36 or NUAK2 or PRKCI or SNRK or PRKCD or STK17A or CDK5 or FASTK or PRKACG or WNK2 or MELK or STK32C or ILK or WEE1 or MAPK7 or PRKCB or PLK1 or CDK12 or DAPK3 or ULK4 or MAP4K2 or PBK or MLKL or MAP2K1 or CSNK1G1 or STK32A or BUB1 or MAP3K2 or SIK2 or CDK1 or DCLK2 or PRKCE or CDC42BPG or EIF2AK3 or TP53RK or MOS or OXSR1 or MAP3K11 or PLK3 or BRSK2 or ATR or RPS6KB2 or CLK2 or ULK1 or RPS6KA3 or TSSK6 or ERN1 or GAK or AURKB or CLK3 or CSNK1A1L or PAK2 or MAP3K15 or MAPK15 or LMTK1 or LIMK2 or CAMK1D or RIPK4 or TBK1 or CHEK2 or PRKX or IRAK1 or PRKD1 or SRPK3 or CDK10 or MAPK11 or PRKG1 or BCR or MAPK12 or PRKAR1B or SBK1 or LRRK2 or STK31 or PIK3R4 or WNK3 or DAPK1 or NEK5 or MAP3K5 or IRAK4 or PIM3 or TLK1 or STK39 or CDC42BPB or MAP3K3 or BMPR2 or WHR1 or CSNK2B or CDKL4 or TSSK2 or STK38L or TSSK1B or CSNK1E or WEE2 or CDK11B or CDK3 or PRKDC or IKBKE | - Closed in the default model.
MAR09578 | H2O + phosphoprotein => [protein] + H+ + Pi | cytosol | 3.1.3.16 | (PPP3CA and PPP3R1) or (PPP2R1A and PPP2CA) or (PPP2CB and PPP2R1A and PPP2R2A) or PPP5C or PHLPP2 or CTDP1 or PPP2R3A or PPP2R2C or DUSP13B or DUSP12 or PHLPP1 or SSH1 or PPEF1 or PPM1F or CDKN3 or PPM1A or PPP3CB or DUSP3 or PTPMT1 or DUSP16 or EPM2A or DUSP22 or PPM1G or PPP6C or PPP1R3C or DUSP1 or DUSP4 or PPP3CC or RPAP2 or STYXL1 or DUSP9 or PPP1R1B or ILKAP or DUSP26 or PPP1R1A or PPP2R1B or PPM1B or DUSP5 or DUSP6 or SSH2 or DUSP10 or DUSP11 or CTDSP1 or CTDSPL or DUSP15 or PPP4C or PPP1R3A or PPEF2 or PPP2R2B or DUSP2 or DUSP23 or SSU72 or DUSP19 or PPM1K or DUSP7 or PPM1M or UBLCP1 or DUSP18 or PPP2R3B or PPM1D or PPP1CA or SSH3 or PPM1E or CTDSP2 or PPP1R2 or DUSP8 or PPP1CC or PPP3R2 or DUSP28 or DUSP29 or DUSP21 or STYXL2 or PPP1CB or PGAM5 or DUSP14 | - Closed in the default model.